Propanoate metabolism in Staphylococcus aureus HI111
Subsystem of AGORA2 Staphylococcus aureus HI111, a genome-scale metabolic model of Staphylococcus aureus HI111, version 2.01. It holds 5 reactions and 7 genes.

1. Acetoacetyl Coenzyme A:Acetate Coa-Transferase (AACOAT), EC 6.2.1.16
   Acetoacetate + ATP + Coenzyme A -> Acetoacetyl-CoA + AMP + Diphosphate  (cytosol)
   Genes: (SW9_RS17135 or SW9_RS16895 or SW9_RS05500) and unknown gene

2. 2-Oxobutanoate formate lyase (OBTFL), EC 2.3.1.54
   2-Oxobutanoate + Coenzyme A -> Formate + Propanoyl-CoA  (cytosol)
   Genes: SW9_RS17095

3. Phosphate acetyltransferase (PTA2), EC 2.3.1.8
   hydrogenphosphate + Propanoyl-CoA -> Coenzyme A + Propanoyl phosphate  (cytosol)
   Genes: SW9_RS05565

4. Propionate kinase (PPAKr), EC 2.7.2.1
   ADP + Propanoyl phosphate <-> ATP + Propionate  (cytosol)
   Genes: SW9_RS11100

5. Acetate Coenzyme A Ligase (ADP-Forming) (ACCOAL), EC 6.2.1.13
   ATP + Coenzyme A + Propionate -> ADP + hydrogenphosphate + Propanoyl-CoA  (cytosol)
   Genes: SW9_RS11210 and unknown gene

Genes: SW9_RS17135, SW9_RS16895, SW9_RS05500, SW9_RS11210, SW9_RS17095, SW9_RS11100, SW9_RS05565